Organism: Homo sapiens
Category: Metabolite Pathway / Metabolic

Description
A triglyceride (TG, triacylglycerol, TAG, or triacylglyceride) is an ester derived from glycerol and three fatty acids. Triglycerides are the main constituents of body fat in humans and other animals, as well as vegetable fat. They are also present in the blood to enable the bidirectional transference of adipose fat and blood glucose from the liver, and are a major component of human skin oils. (Wikipedia) De novo biosynthesis of triglycerides is also known as the phosphatidic acid pathway, and it is mainly associated with the liver and adipose tissue. All membrane-localized enzymes are coloured dark green in the image. First, dihydroxyacetone phosphate (or glycerone phosphate) from glycolysis is used by the cytosolic enzyme glycerol-3-phosphate dehydrogenase [NAD(+)] to synthesize sn-glycerol 3-phosphate. Second, the mitochondrial outer membrane enzyme glycerol-3-phosphate acyltransferase esterifies an acyl-group to the sn-1 position of sn-glycerol 3-phosphate to form 1-acyl-sn-glycerol 3-phosphate (lysophosphatidic acid or LPA). The next three steps are localized to the endoplasmic reticulum membrane. The enzyme 1-acyl-sn-glycerol-3-phosphate acyltransferase converts LPA into phosphatidic acid (1,2-diacyl-sn-glycerol 3-phosphate) by esterifying an acyl-group to the sn-2 position of the glycerol backbone. Next, magnesium-dependent phosphatidate phosphatase catalyzes the conversion of phosphatidic acid into diacylglycerol. Last, the enzyme diacylglycerol O-acyltransferase synthesizes triacylglycerol from diacylglycerol and a fatty acyl-CoA.

Steps
1. NADH + Dihydroxyacetone phosphate + Hydrogen Ion => NAD + Glycerol 3-phosphate; catalysed by Glycerol-3-phosphate dehydrogenase [NAD(+)], cytoplasmic (GPD1)
2. Tetradecanoyl-CoA + Glycerol 3-phosphate => Coenzyme A + LPA(14:0/0:0); catalysed by Glycerol-3-phosphate acyltransferase 1, mitochondrial (GPAM)
3. Eicosanoyl-CoA + LPA(14:0/0:0) => Coenzyme A + PA(14:0/20:0); catalysed by 1-acyl-sn-glycerol-3-phosphate acyltransferase alpha (AGPAT1)
4. PA(14:0/20:0) + Water => DG(14:0/20:0/0:0) + Phosphate; catalysed by Phosphatidate phosphatase LPIN1 (LPIN1)
5. DG(14:0/20:0/0:0) + gamma-Linolenoyl-CoA => Coenzyme A + TG(14:0/20:0/18:3(6Z,9Z,12Z)); catalysed by Diacylglycerol O-acyltransferase 1 (DGAT1)

Linked pathways
Glycolysis via Dihydroxyacetone phosphate

Proteins
Glycerol-3-phosphate acyltransferase 1, mitochondrial (GPAM, Q9HCL2); Glycerol-3-phosphate dehydrogenase [NAD(+)], cytoplasmic (GPD1, P21695); 1-acyl-sn-glycerol-3-phosphate acyltransferase alpha (AGPAT1, Q99943); Diacylglycerol O-acyltransferase 1 (DGAT1, O75907); Phosphatidate phosphatase LPIN1 (LPIN1, Q14693)

Metabolites
Coenzyme A; DG(14:0/20:0/0:0); Dihydroxyacetone phosphate; Eicosanoyl-CoA; Glycerol 3-phosphate; Hydrogen Ion; LPA(14:0/0:0); NAD; NADH; PA(14:0/20:0); Phosphate; TG(14:0/20:0/18:3(6Z,9Z,12Z)); Tetradecanoyl-CoA; Water; gamma-Linolenoyl-CoA

References
PMID 18238778, PMID 21873652, PMID 16214399, PMID 8944226, PMID 24549054, PMID 7772607, PMID 14702039, PMID 17974005

Pathway: De Novo Triacylglycerol Biosynthesis TG(14:0/20:0/18:3(6Z,9Z,12Z)) (SMP0016318, PW017193)